Intracellular demand in an organism or community that the file does not name
Subsystem of CparvumIowaII (acalvarezy/Crypto_transcriptomics), a genome-scale metabolic model of an organism or community that the file does not name. It holds 1 reaction.
The model file names no subsystems; reactions are grouped by the subsystem or pathway that their identifiers have in BiGG, VMH, KEGG or MetaCyc, so a group may be only a fragment of its pathway.

Boundary reactions, cytosol, leaves the system: biomass.